Biosynthesis of siderophore group nonribosomal peptides in Listeria monocytogenes SLCC2540
Subsystem of Path2Models BMID000000142577, a genome-scale metabolic model of Listeria monocytogenes SLCC2540. It holds 1 reaction and 1 gene.
The model assigns no subsystems; reactions are grouped by the KEGG pathway of their KEGG reaction, so a group may be only a fragment of its pathway. Arrows are two-way because the pipeline did not curate directions.

1. chorismate hydroxymutase (MNXR3070_i), EC 5.4.4.2, 5.4.99.6
   chorismate(2-) ⇌ isochorismate(2-)  (intracellular)
   Genes: LMOSLCC2540_1759
   KEGG R01717